Membrane Lipid Metabolism in Clostridium ljungdahlii DSM 13528
Subsystem of Clostridium ljungdahlii DSM 13528 (ThierryMondeel/FOSBE_2016), a genome-scale metabolic model of Clostridium ljungdahlii DSM 13528. It holds 8 reactions and 8 genes.
The model file names no subsystems; reactions are grouped by the subsystem or pathway that their identifiers have in BiGG, VMH, KEGG or MetaCyc, so a group may be only a fragment of its pathway.

1. Acetyl-CoA C-acetyltransferase, EC 2.3.1.9
   2 Acetyl-CoA → Acetoacetyl-CoA + CoA  (cytosol)

2. 3-hydroxyacyl-CoA dehydrogenase (acetoacetyl-CoA), EC 1.1.1.35
   Acetoacetyl-CoA + NADH + H+ → (S)-3-Hydroxybutanoyl-CoA + NAD+  (cytosol)

3. 3-hydroxyacyl-CoA dehydratase (3-hydroxybutanoyl-CoA), EC 4.2.1.150, 4.2.1.17, 4.2.1.55
   (S)-3-Hydroxybutanoyl-CoA → Crotonoyl-CoA + H2O  (cytosol) Closed in the default model.

4. Acetyl-CoA carboxylase, EC 6.4.1.2
   ATP + Bicarbonate + Acetyl-CoA → Malonyl-CoA + ADP + H+ + Phosphate  (cytosol)
   Genes: CLJU_RS20745 and CLJU_RS20735 and CLJU_RS20740 and CLJU_RS20755

5. Malonyl-CoA-ACP transacylase, EC 2.3.1.-, 2.3.1.0, 2.3.1.39
   Acyl carrier protein + Malonyl-CoA ⇌ Malonyl-[acyl-carrier protein] + CoA  (cytosol)
   Genes: CLJU_RS06285 and CLJU_RS20770

6. Beta-ketoacyl-ACP synthase, EC 2.3.1.-, 2.3.1.179, 2.3.1.180
   Acetyl-ACP + Malonyl-[acyl-carrier protein] + H+ → Acyl carrier protein + Acetoacetyl-ACP + CO2  (cytosol)
   Genes: CLJU_RS20760

7. Acetyl-CoA ACP transacylase, EC 2.3.1.-, 2.3.1.179, 2.3.1.180
   Acyl carrier protein + Acetyl-CoA ⇌ Acetyl-ACP + CoA  (cytosol)
   Genes: CLJU_RS06285 and CLJU_RS20780

8. Beta-ketoacyl-ACP synthase (2), EC 2.3.1.180
   Malonyl-[acyl-carrier protein] + H+ + Acetyl-CoA → CoA + Acetoacetyl-ACP + CO2  (cytosol)
   Genes: CLJU_RS20780